Transport, Inner Membrane in Akkermansia muciniphila
Subsystem of Akkermansia muciniphila ATCC BAA 835 (maitevs/proyecto_redes), a genome-scale metabolic model of Akkermansia muciniphila. It holds 30 reactions.
The model file names no subsystems; reactions are grouped by the subsystem or pathway that their identifiers have in BiGG, VMH, KEGG or MetaCyc, so a group may be only a fragment of its pathway.

- Acetaldehyde [periplasm] <-> Acetaldehyde [cytosol]. Acetaldehyde Reversible Transport, periplasmatic, no gene assigned.
- ATP-energy [cytosol] + L-cysteinylglycine [periplasm] + Water [cytosol] -> ADP [cytosol] + L-cysteinylglycine [cytosol] + Proton [cytosol] + Hydrogenphosphate [cytosol]. L-cysteinylglycine transport via ABC system, periplasmatic, no gene assigned.
- Carbon dioxide [periplasm] <-> Carbon dioxide [cytosol]. CO2 Transporter via Diffusion, periplasmatic, no gene assigned.
- Proton [periplasm] + D-lactate [periplasm] <-> Proton [cytosol] + D-lactate [cytosol]. D-Lactate Transport via Proton Symport, periplasmatic, no gene assigned.
- Ethanol [periplasm] + Proton [periplasm] <-> Ethanol [cytosol] + Proton [cytosol]. Ethanol reversible transport via proton symport, periplasmatic, no gene assigned.
- Water [periplasm] <-> Water [cytosol]. H2O Transport via Diffusion, periplasmatic, no gene assigned.
- Proton [periplasm] + L-serine [periplasm] <-> Proton [cytosol] + L-serine [cytosol]. L-serine reversible transport via proton symport, periplasmatic, no gene assigned.
- ATP-energy [cytosol] + Water [cytosol] + Spermidine [periplasm] -> ADP [cytosol] + Proton [cytosol] + Hydrogenphosphate [cytosol] + Spermidine [cytosol]. Spermidine transport via ABC system, periplasmatic (EC 3.6.3.31), no gene assigned.
- N-acetyl-D-glucosamine [periplasm] + Phosphoenolpyruvate [cytosol] -> N-acetyl-D-glucosamine 6-phosphate(2-) [cytosol] + Pyruvate [cytosol]. N-Acetyl-D-glucosamine transport via PEP:Pyr PTS, periplasmatic, no gene assigned.
- Arbutin [periplasm] + Phosphoenolpyruvate [cytosol] -> Arbutin 6-phosphate [cytosol] + Pyruvate [cytosol]. Arbutin transport via PEP:Pyr PTS, periplasmatic, no gene assigned.
- D-Fructose [periplasm] + Phosphoenolpyruvate [cytosol] -> D-Fructose 1-phosphate [cytosol] + Pyruvate [cytosol]. D-fructose transport via PEP:Pyr PTS, periplasmatic, no gene assigned.
- Galactitol [periplasm] + Phosphoenolpyruvate [cytosol] -> Galactitol 1-phosphate [cytosol] + Pyruvate [cytosol]. Galactitol transport via PEP:Pyr PTS, periplasmatic, no gene assigned.
- ATP-energy [cytosol] + D-Galactose [periplasm] + Water [cytosol] -> ADP [cytosol] + D-Galactose [cytosol] + Proton [cytosol] + Hydrogenphosphate [cytosol]. D-galactose transport via ABC system, periplasmatic (EC 3.6.3.17), no gene assigned.
- D-Glucosamine [periplasm] + Phosphoenolpyruvate [cytosol] -> D-Glucosamine 6-phosphate [cytosol] + Pyruvate [cytosol]. D-glucosamine transport via PEP:Pyr PTS, periplasmatic, no gene assigned.
- ATP-energy [cytosol] + D-glucose [periplasm] + Water [cytosol] -> ADP [cytosol] + D-glucose [cytosol] + Proton [cytosol] + Hydrogenphosphate [cytosol]. D-glucose transport via ABC system, periplasmatic (EC 3.6.3.17), no gene assigned.
- D-glucose [periplasm] + Phosphoenolpyruvate [cytosol] -> D-Glucose 6-phosphate [cytosol] + Pyruvate [cytosol]. D-glucose transport via PEP:Pyr PTS, periplasmatic, no gene assigned.
- Glycerol [cytosol] <-> Glycerol [periplasm]. Glycerol Transport via Channel, periplasmatic, no gene assigned.
- ATP-energy [cytosol] + Water [cytosol] + Potassium [periplasm] -> ADP [cytosol] + Proton [periplasm] + Potassium [cytosol] + Hydrogenphosphate [cytosol]. H+/K+ Gastric/Non-Gastric P-ATPase And ABC ATPase, periplasmatic (EC 3.6.3.10, 3.6.3.12), no gene assigned.
- Proton [periplasm] + Indole [periplasm] <-> Proton [cytosol] + Indole [cytosol]. Indole transport via proton symport, reversible, periplasmatic, no gene assigned.
- Maltose [periplasm] + Phosphoenolpyruvate [cytosol] -> Maltose 6-phosphate [cytosol] + Pyruvate [cytosol]. Maltose transport via PEP:Pyr PTS, periplasmatic, no gene assigned.
- D-Mannose [periplasm] + Phosphoenolpyruvate [cytosol] -> D-Mannose 6-phosphate [cytosol] + Pyruvate [cytosol]. D-mannose transport via PEP:Pyr PTS, periplasmatic, no gene assigned.
- D-Mannitol [periplasm] + Phosphoenolpyruvate [cytosol] -> D-Mannitol 1-phosphate [cytosol] + Pyruvate [cytosol]. Mannitol transport via PEP:Pyr PTS, periplasmatic, no gene assigned.
- Phosphoenolpyruvate [cytosol] + Salicin [periplasm] -> Pyruvate [cytosol] + Salicin 6-phosphate [cytosol]. Salicin transport via PEP:Pyr PTS, periplasmatic, no gene assigned.
- Phosphoenolpyruvate [cytosol] + D-glucitol [periplasm] -> Pyruvate [cytosol] + D-Sorbitol 6-phosphate [cytosol]. D sorbitol transport via PEPPyr PTS, periplasmatic, no gene assigned.
- Phosphoenolpyruvate [cytosol] + Sucrose [periplasm] -> Pyruvate [cytosol] + Sucrose 6-phosphate [cytosol]. Sucrose transport via PEP:Pyr PTS, periplasmatic, no gene assigned.
- Proton [periplasm] + L-threonine [periplasm] <-> Proton [cytosol] + L-threonine [cytosol]. L-threonine reversible transport via proton symport, periplasmatic, no gene assigned.
- Phosphoenolpyruvate [cytosol] + Trehalose [periplasm] -> Pyruvate [cytosol] + Alpha,alpha-Trehalose 6-phosphate [cytosol]. Trehalose transport via PEP:Pyr PTS, periplasmatic (EC 2.7.1.69), no gene assigned.
- Proton [periplasm] + Uracil [periplasm] -> Proton [cytosol] + Uracil [cytosol]. Uracil transport in via proton symport, periplasmatic, no gene assigned.
- L-asparagine [periplasm] + Proton [periplasm] <-> L-asparagine [cytosol] + Proton [cytosol]. L-asparagine reversible transport via proton symport, periplasmatic, no gene assigned.
- 4-Aminobutanoate [cytosol] + L-glutamate [periplasm] <-> 4-Aminobutanoate [periplasm] + L-glutamate [cytosol]. 4-aminobutyrate/glutamate antiport, periplasmatic, no gene assigned.